Lactobacillus rhamnosus strain 24 (Tjmoutinho/Lactobacillus): Phenylalanine, tyrosine and tryptophan biosynthesis
Organism: Lacticaseibacillus rhamnosus
6 reactions and 7 genes.
The model file names no subsystems; reactions are grouped by the subsystem or pathway that their identifiers have in BiGG, VMH, KEGG or MetaCyc, so a group may be only a fragment of its pathway.

- Oxaloacetate + Pretyrosine ⇌ L-Aspartate + Prephenate in the cytosol. L-arogenate:2-oxoglutarate aminotransferase (EC 2.6.1.57, 2.6.1.78), encoded by 47715__SBML_DOTCSBML_DOT__peg_._2783 or 47715__SBML_DOTCSBML_DOT__peg_._743.
- Anthranilate + PRPP → PPi + H+ + N-5-phosphoribosyl-anthranilate in the cytosol. N-(5-Phospho-D-ribosyl)anthranilate:pyrophosphate phosphoribosyl-transferase (EC 2.4.2.18), encoded by 47715__SBML_DOTCSBML_DOT__peg_._1016.
- N-5-phosphoribosyl-anthranilate ⇌ 1-(2-carboxyphenylamino)-1-deoxyribulose 5-phosphate in the cytosol. N-(5-Phospho-beta-D-ribosyl)anthranilate ketol-isomerase (EC 5.3.1.24), encoded by 47715__SBML_DOTCSBML_DOT__peg_._1018.
- H+ + 1-(2-carboxyphenylamino)-1-deoxyribulose 5-phosphate → H2O + CO2 + Indoleglycerol phosphate in the cytosol. 1-(2-Carboxyphenylamino)-1-deoxy-D-ribulose-5-phosphate carboxy-lyase(cyclizing) (EC 4.1.1.48), encoded by 47715__SBML_DOTCSBML_DOT__peg_._1017.
- Indoleglycerol phosphate ⇌ Glyceraldehyde3-phosphate + indol in the cytosol. (1S,2R)-1-C-(indol-3-yl)glycerol 3-phosphate D-glyceraldehyde-3-phosphate-lyase (EC 4.1.2.8, 4.2.1.20), encoded by 47715__SBML_DOTCSBML_DOT__peg_._1019 and 47715__SBML_DOTCSBML_DOT__peg_._1020.
- L-Serine + indol → H2O + L-Tryptophan in the cytosol. L-serine hydro-lyase (adding indole; L-tryptophan-forming) (EC 4.2.1.122, 4.2.1.20), encoded by 47715__SBML_DOTCSBML_DOT__peg_._1019 and 47715__SBML_DOTCSBML_DOT__peg_._1020.